One subsystem of SRR9220617.asm1 (Gibbons-Lab/2021_microbiome_course_data), a genome-scale metabolic model of an organism or community that the file does not name: 9 reactions and 20 genes.
The model file names no subsystems; reactions are grouped by the subsystem or pathway that their identifiers have in BiGG, VMH, KEGG or MetaCyc, so a group may be only a fragment of its pathway.

1. Glutaminase, EC 1.4.1.13, 1.4.7.1, 3.5.1.2, 3.5.1.38, 4.3.3.6, 6.3.4.2, 6.3.5.2, 6.3.5.4, 6.3.5.5
   L-Glutamine + H2O -> L-Glutamate + Ammonium  (periplasm)
   Genes: k141_165_18 or k141_51_155

2. UDP N acetylglucosamine diphosphorylase, EC 2.7.7.23
   N-Acetyl-D-glucosamine 1-phosphate + H+ + UTP <-> Diphosphate + UDP-N-acetyl-D-galactosamine  (cytosol)
   Genes: k141_127_65

3. Glutamine synthetase, EC 6.3.1.2
   ATP + L-Glutamate + Ammonium -> ADP + L-Glutamine + H+ + Phosphate  (cytosol)
   Genes: k141_186_4 or k141_52_47

4. Glutaminase, EC 1.4.1.13, 1.4.7.1, 3.5.1.2, 3.5.1.38, 4.3.3.6, 6.3.4.2, 6.3.5.2, 6.3.5.4, 6.3.5.5
   L-Glutamine + H2O -> L-Glutamate + Ammonium  (cytosol)
   Genes: k141_0_55 or k141_121_23 or k141_134_10 or k141_139_41 or k141_165_18 or k141_51_200 or k141_86_198 or k141_86_199

5. Glutamate Decarboxylase, EC 4.1.1.15
   L-Glutamate + H+ -> 4-Aminobutanoate + CO2  (cytosol)
   Genes: k141_165_38 or k141_4_1

6. Glutamate dehydrogenase  NAD, EC 1.4.1.2, 1.4.1.3, 1.4.1.4
   L-Glutamate + H2O + Nicotinamide adenine dinucleotide <-> 2-Oxoglutarate + H+ + Nicotinamide adenine dinucleotide - reduced + Ammonium  (cytosol)
   Genes: k141_51_150

7. Glutamate dehydrogenase (NADP), EC 1.4.1.13, 1.4.1.3, 1.4.1.4
   L-Glutamate + H2O + Nicotinamide adenine dinucleotide phosphate <-> 2-Oxoglutarate + H+ + Nicotinamide adenine dinucleotide phosphate - reduced + Ammonium  (cytosol)
   Genes: k141_51_150 or (k141_124_195 and k141_124_196)

8. Glutamate synthase  NADH2, EC 1.4.1.14
   2-Oxoglutarate + L-Glutamine + H+ + Nicotinamide adenine dinucleotide - reduced -> 2 L-Glutamate + Nicotinamide adenine dinucleotide  (cytosol)
   Genes: k141_124_195 or k141_139_41 or (k141_124_195 and k141_124_196) or (k141_124_195 and k141_165_287 and k141_69_186)

9. Glutamate synthase (NADPH), EC 1.4.1.13
   2-Oxoglutarate + L-Glutamine + H+ + Nicotinamide adenine dinucleotide phosphate - reduced -> 2 L-Glutamate + Nicotinamide adenine dinucleotide phosphate  (cytosol)
   Genes: k141_124_195 or k141_124_196 or k141_139_41 or (k141_124_195 and k141_124_196) or (k141_124_195 and k141_165_107)

Subsystem: Glutamate metabolism